Pentose phosphate pathway in Bacteroides thetaiotaomicron
Subsystem of Bacteroides_thetaiotaomicron_VPI-5482_SEED_model (mikacashman/CallingApp), a genome-scale metabolic model of Bacteroides thetaiotaomicron. It holds 13 reactions and 17 genes.
The model file names no subsystems; reactions are grouped by the subsystem or pathway that their identifiers have in BiGG, VMH, KEGG or MetaCyc, so a group may be only a fragment of its pathway.

1. beta-D-Glucose-6-phosphate:NADP+ 1-oxoreductase, EC 1.1.1.49
   NADP + beta-D-Glucose 6-phosphate ⇌ H+ + 6-phospho-D-glucono-1-5-lactone + NADPH  (cytosol_0)
   Genes: kb|g.436.peg.258

2. 6-Phospho-D-glucono-1,5-lactone lactonohydrolase, EC 3.1.1.31
   H2O + 6-phospho-D-glucono-1-5-lactone → H+ + 6-Phospho-D-gluconate  (cytosol_0)
   Genes: kb|g.436.peg.164

3. 6-Phospho-D-gluconate:NADP+ 2-oxidoreductase (decarboxylating), EC 1.1.1.351, 1.1.1.44
   NADP + 6-Phospho-D-gluconate → CO2 + D-Ribulose5-phosphate + NADPH  (cytosol_0)
   Genes: kb|g.436.peg.373

4. D-Ribulose-5-phosphate 3-epimerase, EC 5.1.3.1
   D-Ribulose5-phosphate ⇌ D-Xylulose5-phosphate  (cytosol_0)
   Genes: kb|g.436.peg.3017

5. Sedoheptulose-7-phosphate:D-glyceraldehyde-3-phosphate, EC 2.2.1.1
   Sedoheptulose7-phosphate + Glyceraldehyde3-phosphate ⇌ D-Xylulose5-phosphate + ribose-5-phosphate  (cytosol_0)
   Genes: kb|g.436.peg.2490

6. ATP:D-ribose 5-phosphotransferase, EC 2.7.1.15
   D-Ribose + ATP ⇌ ADP + ribose-5-phosphate  (cytosol_0)
   Genes: kb|g.436.peg.2138 or kb|g.436.peg.2119 or kb|g.436.peg.2710 or kb|g.436.peg.2567

7. ATP:D-ribose-5-phosphate pyrophosphotransferase, EC 2.7.6.1
   ATP + ribose-5-phosphate ⇌ AMP + PRPP  (cytosol_0)
   Genes: kb|g.436.peg.4367

8. D-Ribose-5-phosphate ketol-isomerase, EC 5.3.1.6
   ribose-5-phosphate ⇌ D-Ribulose5-phosphate  (cytosol_0)
   Genes: kb|g.436.peg.2120 or kb|g.436.peg.1950

9. Deoxyribokinase, EC 2.7.1.15
   deoxyribose-5-phosphate + ADP ⇌ ATP + Thyminose  (cytosol_0)
   Genes: kb|g.436.peg.2138 or kb|g.436.peg.2119 or kb|g.436.peg.2710 or kb|g.436.peg.2567

10. ATP:2-dehydro-3-deoxy-D-gluconate 6-phosphotransferase, EC 2.7.1.178, 2.7.1.45
   2-keto-3-deoxygluconate + ATP ⇌ 2-Keto-3-deoxy-6-phosphogluconate + ADP  (cytosol_0)
   Genes: kb|g.436.peg.4693

11. 2-dehydro-3-deoxy-D-gluconate-6-phosphate, EC 4.1.2.-, 4.1.2.14
   2-Keto-3-deoxy-6-phosphogluconate ⇌ Glyceraldehyde3-phosphate + Pyruvate  (cytosol_0)
   Genes: kb|g.436.peg.4790 and kb|g.436.peg.4790

12. Sedoheptulose-7-phosphate:D-glyceraldehyde-3-phosphate, EC 2.2.1.2
   Sedoheptulose7-phosphate + Glyceraldehyde3-phosphate ⇌ D-Erythrose4-phosphate + D-fructose-6-phosphate  (cytosol_0)
   Genes: kb|g.436.peg.694

13. 2-Deoxy-D-ribose-5-phosphate acetaldehyde-lyase, EC 4.1.2.4
   deoxyribose-5-phosphate ⇌ Glyceraldehyde3-phosphate + Acetaldehyde  (cytosol_0)
   Genes: kb|g.436.peg.2872 or kb|g.436.peg.3449

Genes: kb|g.436.peg.2490, kb|g.436.peg.694, kb|g.436.peg.3017, kb|g.436.peg.258, kb|g.436.peg.2138, kb|g.436.peg.2119, kb|g.436.peg.2710, kb|g.436.peg.2567, kb|g.436.peg.4790, kb|g.436.peg.4693, kb|g.436.peg.4367, kb|g.436.peg.2120, kb|g.436.peg.1950, kb|g.436.peg.2872, kb|g.436.peg.3449, kb|g.436.peg.373, kb|g.436.peg.164